Pathway: Streptomycin biosynthesis - Helicobacter pylori F16
KEGG pathway hef00521
Organism: Helicobacter pylori F16 (Prokaryotes > Bacteria > Campylobacterota > Helicobacter)
Derived from the reference map by orthology, which does not show that the pathway is active here.
Class: Metabolism > Biosynthesis of other secondary metabolites

Reactions
- D-Glucose 1-phosphate <=> D-Glucose 6-phosphate (R08639, EC 5.4.2.2). Catalysed by phosphomannomutase / phosphoglucomutase: algC (HPF16_1210).
- D-Glucose => D-Glucose 6-phosphate. ATP + D-Glucose <=> ADP + D-Glucose 6-phosphate (R00299, EC 2.7.1.2). Catalysed by glucokinase: glk (HPF16_1045).
